BF (cumbof/muODE): TCA cycle VIII (Chlamydia)
Organism: an organism or community that the file does not name
20 reactions and 13 genes.

1. (S)-malate:NAD+ oxidoreductase (rxn00248_c0), EC 1.1.1.37
   NAD + L-Malate ⇌ H+ + NADH + Oxaloacetate  (cytosol)
   Genes: CR626927_1_3689

2. L-Aspartate:2-oxoglutarate aminotransferase (rxn00260_c0), EC 2.6.1.1, 2.6.1.57, 2.6.1.27
   2-Oxoglutarate + L-Aspartate ⇌ Oxaloacetate + L-Glutamate  (cytosol)
   Genes: CR626927_1_1364 or CR626927_1_3791 or CR626927_1_518

3. L-Phenylalanine:2-oxoglutarate aminotransferase (rxn00493_c0), EC 2.6.1.1, 2.6.1.57, 2.6.1.27
   2-Oxoglutarate + L-Phenylalanine ⇌ L-Glutamate + Phenylpyruvate  (cytosol)
   Genes: CR626927_1_1364 or CR626927_1_3791 or CR626927_1_518

4. L-Tyrosine:2-oxoglutarate aminotransferase (rxn00527_c0), EC 2.6.1.1, 2.6.1.57, 2.6.1.27
   2-Oxoglutarate + L-Tyrosine ⇌ L-Glutamate + p-hydroxyphenylpyruvate  (cytosol)
   Genes: CR626927_1_1364 or CR626927_1_3791 or CR626927_1_518

5. L-Cysteine:2-oxoglutarate aminotransferase (rxn00647_c0), EC 2.6.1.1, 2.6.1.57, 2.6.1.27
   2-Oxoglutarate + L-Cysteine ⇌ L-Glutamate + Mercaptopyruvate  (cytosol)
   Genes: CR626927_1_1364 or CR626927_1_3791 or CR626927_1_518

6. L-Cysteate:2-oxoglutarate aminotransferase (rxn01757_c0), EC 2.6.1.1, 2.6.1.57, 2.6.1.27
   2-Oxoglutarate + L-Cysteate ⇌ L-Glutamate + 3-Sulfopyruvate  (cytosol)
   Genes: CR626927_1_1364 or CR626927_1_3791 or CR626927_1_518

7. 3-Sulfino-L-alanine:2-oxoglutarate aminotransferase (rxn01906_c0), EC 2.6.1.1, 2.6.1.57, 2.6.1.27
   2-Oxoglutarate + 3-Sulfinoalanine ⇌ L-Glutamate + 3-Sulfinopyruvate  (cytosol)
   Genes: CR626927_1_1364 or CR626927_1_3791 or CR626927_1_518

8. L-erythro-4-Hydroxyglutamate:2-oxoglutarate aminotransferase (rxn15507_c0), EC 2.6.1.1, 2.6.1.57, 2.6.1.27
   2-Oxoglutarate + (2S,4R)-2-amino-4-hydroxypentanedioate ⇌ L-Glutamate + (2R)-2-hydroxy-4-oxopentanedioate  (cytosol)
   Genes: CR626927_1_1364 or CR626927_1_3791 or CR626927_1_518

9. (S)-malate hydro-lyase (fumarate-forming) (rxn00799_c0), EC 4.2.1.2
   L-Malate ⇌ H2O + Fumarate  (cytosol)
   Genes: CR626927_1_3962 or CR626927_1_573

10. fumarate reductase (rxn08527_c0), EC 1.3.5.1
   Fumarate + Menaquinol 8 → Succinate + Menaquinone 8  (cytosol)
   Genes: CR626927_1_23

11. Succinate:CoA ligase (ADP-forming) (rxn00285_c0), EC 6.2.1.5
   ATP + CoA + Succinate ⇌ ADP + Phosphate + Succinyl-CoA  (cytosol)
   Genes: CR626927_1_2272 and CR626927_1_2273

12. fumarate reductase complex (i.e. FRD, involved in anaerobic respiration, repressed in aerobic respiration) (rxn09272_c0), EC 1.3.5.1
   Succinate + Ubiquinone-8 → Fumarate + Ubiquinol-8  (cytosol)
   Genes: CR626927_1_23

13. fumarate reductase (rxn08528_c0), EC 1.3.5.1
   Fumarate + 2-Demethylmenaquinol 8 → Succinate + 2-Demethylmenaquinone 8  (cytosol)
   Genes: CR626927_1_23

14. Succinic dehydrogenase (rxn09417_c0), EC 1.3.5.1
   Succinate + Ubiquinone-6 → Fumarate + Ubiquinol-6  (cytosol)
   Genes: CR626927_1_23

15. fumarate reductase (rxn10619_c0), EC 1.3.5.1
   Fumarate + Menaquinol6 → Succinate + Menaquinone6  (cytosol)
   Genes: CR626927_1_23

16. succinate dehydrogenase (menaquinol 7:0 proton) (rxn13706_c0), EC 1.3.5.1
   Fumarate [cytosol] + mql7 [extracellular space] ⇌ Succinate [cytosol] + Menaquinone 7 [extracellular space]
   Genes: CR626927_1_23

17. succinate dehydrogenase (methylmenaquinol 7: 0proton) (rxn13707_c0), EC 1.3.5.1
   Fumarate [cytosol] + methymenaquinol 7 [extracellular space] → Succinate [cytosol] + methylmenaquinone 7 [extracellular space]
   Genes: CR626927_1_23

18. Itaconate:CoA ligase (ADP-forming) (rxn01731_c0), EC 6.2.1.5
   H+ + ATP + CoA + Itaconate ⇌ ADP + Phosphate + Itaconyl-CoA  (cytosol)
   Genes: CR626927_1_2272 and CR626927_1_2273

19. 3-(3,5-Diiodo-4-hydroxyphenyl)lactate:NAD+ oxidoreductase (rxn02459_c0), EC 1.1.1.37
   NAD + 3-(3,5-Diiodo-4-hydroxyphenyl)lactate ⇌ H+ + NADH + 3,5-Diiodo-4-hydroxyphenylpyruvate  (cytosol)
   Genes: CR626927_1_3689

20. 2-Oxoglutarate dehydrogenase complex (rxn08094_c0), EC 1.8.1.4
   NAD + CoA + 2-Oxoglutarate → CO2 + NADH + Succinyl-CoA  (cytosol)
   Genes: CR626927_1_1338 or CR626927_1_1533 or CR626927_1_1535 or CR626927_1_25